ROS detoxification in Pseudomonas aeruginosa UCBPP PA14
Subsystem of AGORA2 Pseudomonas aeruginosa UCBPP PA14, a genome-scale metabolic model of Pseudomonas aeruginosa UCBPP PA14, version 2.01. It holds 3 reactions and 15 genes.
Reactions are grouped by the subsystem they have in other AGORA2 strains.

1. Superoxide Dismutase, EC 1.15.1.1
   2 H+ + 2 superoxide => Hydrogen peroxide + O2  (cytoplasm)
   Genes: PA14_RS23655 or WP_003094005.1 or PA14_RS23140 or WP_003098862.1

2. hydrogen peroxide reductase (thioredoxin), EC 1.11.1.7
   Hydrogen peroxide + Reduced thioredoxin => 2 H2O + Oxidized thioredoxin  (cytoplasm)
   Genes: PA14_RS21645 or PA14_RS28205 or WP_003102387.1 or PA14_RS13295

3. Hydrogen-Peroxide:Hydrogen-Peroxide Oxidoreductase Ec:1.11.1.6
   2 Hydrogen peroxide => 2 H2O + O2  (cytoplasm)
   Genes: PA14_RS03715 or WP_003103909.1 or PA14_RS14980 or WP_003139801.1 or WP_003094881.1 or PA14_RS24930 or PA14_RS16000 or PA14_RS14980 or PA14_RS03715 or WP_003103909.1 or WP_003094881.1 or WP_003139801.1 or PA14_RS24930 or PA14_RS16000

Genes: PA14_RS23655, WP_003094005.1, PA14_RS23140, WP_003098862.1, PA14_RS21645, PA14_RS28205, WP_003102387.1, PA14_RS13295, PA14_RS03715, WP_003103909.1, PA14_RS14980, WP_003139801.1, WP_003094881.1, PA14_RS24930, PA14_RS16000